Tyrosine Biosynthesis (PW327564)

Organism: Succinatimonas hippei YIT 12066
Category: Metabolic
Propagated by homology from PW000806

Summary:
Tyrosine is one of the amino acid used in protein synthesis. The tyrosine biosynthesis pathways is connected with the chorismate biosynthesis pathway. Chorismate biosynthesis produce the chorismate, which can further be converted to prephenate by T-protein. Combined with cofactor, NAD, prephenate has been further converted to 4-Hydroxyphenylpyruvic acid by T-protein with generated NADH and carbon dioxide. Tyrosine aminotransferase catalyzes 4-Hydroxyphenylpyruvic acid to tyrosine, and also converts glutamic acid to oxoglutaric acid. Tyrosine will be further catalyzed into various molecules such as 2-iminoacetate, p-Cresol, 5'Deoxyadenosine and L-Methionine; or it will be exported from cell via the lysine exporter.